One subsystem of blankName (saracardoso/Metabolic_Models), a genome-scale metabolic model of Homo sapiens: 21 reactions and 45 genes.

reaction | equation | compartment | EC | gene rule | PMID
MAR00153 | ATP + CoA + propanoate → AMP + PPi + propanoyl-CoA | cytosol | 6.2.1.17, 6.2.1.1, 3.1.2.2 | ACSS3 or ACSS2 or ACSS1 | 11013297, 11013297, 10843999, 11150295, 1924964, 2009071, 7341659 Closed in the default model.
MAR04331 | AMP + H+ + propanoyl-CoA → CoA + propinol adenylate | cytosol | 6.2.1.17, 6.2.1.1 | ACSS3 or ACSS2 or ACSS1 | 10843999, 1924964, 2009071, 2884217, 7341659 Closed in the default model.
MAR08078 | H2O + OAA + propanoyl-CoA → 2-methylcitrate + CoA + H+ | cytosol | - | - | -
MAR03800 | 2-oxobutyrate + CoA + NAD+ → CO2 + NADH + propanoyl-CoA | mitochondria | 1.2.7.2 | BCKDHB and DLD and DBT and BCKDHA | 2649080, 283398, 3718468, 9381974
MAR03212 | FAD + propanoyl-CoA → acrylyl-CoA + FADH2 | mitochondria | 1.3.99.3 | ACAD10 or ACADM or ACADS or ACAD8 or ACAD9 or ACADSB or ACAD11 | - Closed in the default model.
MAR03797 | AMP + PPi + propanoyl-CoA → ATP + CoA + propanoate | mitochondria | 6.2.1.17 | ACSS3 or ACSS2 or ACSS1 | 10843999, 11150295, 1924964, 2009071, 7341659 Closed in the default model.
MAR04460 | ATP + H+ + propanoate → PPi + propinol adenylate | mitochondria | 6.2.1.1, 6.2.1.17 | ACSS3 or ACSS2 or ACSS1 | 10843999, 1924964, 2009071, 2884217, 7341659 Closed in the default model.
Formation of 2-Methyl-3-Oxo-Valeryl Coa | 2 propanoyl-CoA → CoA + 2-Methyl-3-Oxo-Valeryl Coenzyme A | mitochondria | 2.3.1.9 | ACAT1 | - Closed in the default model.
Formation of 2-Methyl-3-Oxo-Valerate | H2O + 2-Methyl-3-Oxo-Valeryl Coenzyme A → CoA + H+ + 2-Methyl-3-Oxo-Valerate | mitochondria | - | - | - Closed in the default model.
MAR04105 | H+ + malonyl-CoA → acetyl-CoA + CO2 | cytosol | 4.1.1.9 | MLYCD | 101148, 10455107, 15003260, 4180063, 4731972, 5578610, 9869665 Closed in the default model.
MAR04106 | H+ + malonyl-CoA → acetyl-CoA + CO2 | mitochondria | 4.1.1.9 | MLYCD | 101148, 10455107, 15003260, 4180063, 4731972, 5578610, 9869665 Closed in the default model.
MAR04107 | H+ + malonyl-CoA → acetyl-CoA + CO2 | peroxisome | 4.1.1.9 | MLYCD | 101148, 10455107, 15003260, 4180063, 4731972, 5578610, 9869665 Closed in the default model.
MAR04459 | ATP + H+ + propanoate → PPi + propinol adenylate | cytosol | 6.2.1.1, 6.2.1.17 | ACSS3 or ACSS2 or ACSS1 | 10843999, 1924964, 2009071, 2884217, 7341659 Closed in the default model.
MAR04464 | acetoacetate + H+ → acetone + CO2 | mitochondria | 4.1.1.4 | - | 4076528, 4624981, 963888
MAR04741 | 3-hydroxypropionyl-CoA + H2O → CoA + H+ + hydracrylate | mitochondria | 3.1.2.4 | HIBCH | 10989434, 8188708, 8824301
MAR04497 | hydracrylate + NAD+ → 3-oxopropanoate + H+ + NADH | mitochondria | 1.1.1.59 | DHCR24 | 13672942
MAR04282 | 3-oxopropanoate + CoA + NAD+ → acetyl-CoA + CO2 + NADH | mitochondria | 1.2.1.18, 1.2.1.27 | ALDH6A1 | 10989432, 1527093, 2768248, 4285894 Closed in the default model.
MAR09803 | 2 H+ + malonyl-CoA + NADPH → H2O + NADP+ + 3-oxopropionyl-CoA | mitochondria | - | - | - Closed in the default model.
MAR09804 | 3-hydroxypropionyl-CoA + NADP+ → H+ + NADPH + 3-oxopropionyl-CoA | mitochondria | 1.1.1.- | HSD17B14 or HSD3B7 or DHRS2 or HTATIP2 or RDH10 or MDH1B or RDH12 or CBR4 or CTBP1 or RDH13 or BDH2 or HSD11B1L or SDR9C7 or SDR16C5 or HSD11B2 or SDR42E2 or SDR42E1 or WWOX or AKR1C1 or ADH5 or AKR1B10 or HSD17B11 or AKR1C4 or HSD17B8 or AKR1B15 or RDH14 | - Closed in the default model.
Acetate Coenzyme A Ligase (ADP-Forming) | ATP + CoA + propanoate → ADP + Pi + propanoyl-CoA | cytosol | 6.2.1.13 | ACSS2 | 10843999 Closed in the default model.
Formation of 2-Methyl-3-Hydroxy-Valerate | H+ + NADH + 2-Methyl-3-Oxo-Valerate → NAD+ + 2-Methyl-3-Hydroxy-Valerate | cytosol | - | - | - Closed in the default model.

Subsystem: Propanoate metabolism